One subsystem of EMBL GEMs Actinomyces gerencseriae DSM 6844, a genome-scale metabolic model of Actinomyces gerencseriae DSM 6844: 109 reactions and 29 genes.
The model file names no subsystems; reactions are grouped by the subsystem or pathway that their identifiers have in BiGG, VMH, KEGG or MetaCyc, so a group may be only a fragment of its pathway.

reaction | equation | compartment | EC | gene rule | PMID
1,2 diacylglycerol transport via flipping (periplasm to cytoplasm, n-C14:0) | 1,2-Diacyl-sn-glycerol (ditetradecanoyl, n-C14:0) [periplasm] → 1,2-Diacyl-sn-glycerol (ditetradecanoyl, n-C14:0) [cytosol] | several | - | - | -
1,2 diacylglycerol transport via flipping (periplasm to cytoplasm, n-C16:0) | 1,2-Diacyl-sn-glycerol (dihexadecanoyl, n-C16:0) [periplasm] → 1,2-Diacyl-sn-glycerol (dihexadecanoyl, n-C16:0) [cytosol] | several | - | - | -
1,2 diacylglycerol transport via flipping (periplasm to cytoplasm, n-C16:1) | 1,2-Diacyl-sn-glycerol (dihexadec-9-enoyl, n-C16:1) [periplasm] → 1,2-Diacyl-sn-glycerol (dihexadec-9-enoyl, n-C16:1) [cytosol] | several | - | - | -
1,2 diacylglycerol transport via flipping (periplasm to cytoplasm, n-C18:0) | 1,2-Diacyl-sn-glycerol (dioctadecanoyl, n-C18:0) [periplasm] → 1,2-Diacyl-sn-glycerol (dioctadecanoyl, n-C18:0) [cytosol] | several | - | - | -
1,2 diacylglycerol transport via flipping (periplasm to cytoplasm, n-C18:1) | 1,2-Diacyl-sn-glycerol (dioctadec-11-enoyl, n-C18:1) [periplasm] → 1,2-Diacyl-sn-glycerol (dioctadec-11-enoyl, n-C18:1) [cytosol] | several | - | - | -
(R)-Propane-1,2-diol facilitated transport (periplasm) | (R)-Propane-1,2-diol [periplasm] ⇌ (R)-Propane-1,2-diol [cytosol] | several | - | - | -
2-Acyl-sn-glycero-3-phosphoethanolamine (n-C12:0) transporter via facilitated diffusion (periplasm) | 2-Acyl-sn-glycero-3-phosphoethanolamine (n-C12:0) [periplasm] → 2-Acyl-sn-glycero-3-phosphoethanolamine (n-C12:0) [cytosol] | several | - | - | -
2-Acyl-sn-glycero-3-phosphoethanolamine (n-C14:0) transporter via facilitated diffusion (periplasm) | 2-Acyl-sn-glycero-3-phosphoethanolamine (n-C14:0) [periplasm] → 2-Acyl-sn-glycero-3-phosphoethanolamine (n-C14:0) [cytosol] | several | - | - | -
2-Acyl-sn-glycero-3-phosphoethanolamine (n-C14:1) transporter via facilitated diffusion (periplasm) | 2-Acyl-sn-glycero-3-phosphoethanolamine (n-C14:1) [periplasm] → 2-Acyl-sn-glycero-3-phosphoethanolamine (n-C14:1) [cytosol] | several | - | - | -
2-Acyl-sn-glycero-3-phosphoethanolamine (n-C16:0) transporter via facilitated diffusion (periplasm) | 2-Acyl-sn-glycero-3-phosphoethanolamine (n-C16:0) [periplasm] → 2-Acyl-sn-glycero-3-phosphoethanolamine (n-C16:0) [cytosol] | several | - | - | -
2-Acyl-sn-glycero-3-phosphoethanolamine (n-C16:1) transporter via facilitated diffusion (periplasm) | 2-Acyl-sn-glycero-3-phosphoethanolamine (n-C16:1) [periplasm] → 2-Acyl-sn-glycero-3-phosphoethanolamine (n-C16:1) [cytosol] | several | - | - | -
2-Acyl-sn-glycero-3-phosphoethanolamine (n-C18:0) transporter via facilitated diffusion (periplasm) | 2-Acyl-sn-glycero-3-phosphoethanolamine (n-C18:0) [periplasm] → 2-Acyl-sn-glycero-3-phosphoethanolamine (n-C18:0) [cytosol] | several | - | - | -
2-Acyl-sn-glycero-3-phosphoethanolamine (n-C18:1) transporter via facilitated diffusion (periplasm) | 2-Acyl-sn-glycero-3-phosphoethanolamine (n-C18:1) [periplasm] → 2-Acyl-sn-glycero-3-phosphoethanolamine (n-C18:1) [cytosol] | several | - | - | -
2-Acyl-sn-glycero-3-phosphoglycerol (n-C14:1) transporter via facilitated diffusion (periplasm) | 2-Acyl-sn-glycero-3-phosphoglycerol (n-C14:1) [periplasm] → 2-Acyl-sn-glycero-3-phosphoglycerol (n-C14:1) [cytosol] | several | - | - | -
4 hydroxyphenylacetate transport in via proton symport periplasm | H+ [periplasm] + 4-Hydroxyphenylacetate [periplasm] → H+ [cytosol] + 4-Hydroxyphenylacetate [cytosol] | several | - | WP_026406615.1 | -
4-hydroxy-L-threonine transport | H+ [periplasm] + 4-Hydroxy-L-threonine [periplasm] ⇌ 4-Hydroxy-L-threonine [cytosol] + H+ [cytosol] | several | - | - | -
5-Dehydro-D-gluconate transport via proton symport, reversible (periplasm) | 5-Dehydro-D-gluconate [periplasm] + H+ [periplasm] ⇌ 5-Dehydro-D-gluconate [cytosol] + H+ [cytosol] | several | - | - | -
Acetate transport out via proton symport (periplasm) | Acetate [cytosol] + H+ [cytosol] → Acetate [periplasm] + H+ [periplasm] | several | - | - | -
Adenine transport via proton symport (reversible) (periplasm) | Adenine [periplasm] + H+ [periplasm] ⇌ Adenine [cytosol] + H+ [cytosol] | several | - | WP_026408432.1 | -
L-alanine transport in via proton symport (periplasm) | L-Alanine [periplasm] + H+ [periplasm] → L-Alanine [cytosol] + H+ [cytosol] | several | - | WP_026408288.1 | -
L-alanine transport in via sodium symport (periplasm) | L-Alanine [periplasm] + Sodium [periplasm] → L-Alanine [cytosol] + Sodium [cytosol] | several | - | WP_026406417.1 or WP_026406839.1 | -
Allantoin transport in via proton symport (periplasm) | Allantoin [periplasm] + H+ [periplasm] ⇌ Allantoin [cytosol] + H+ [cytosol] | several | - | WP_026408200.1 | -
L-ascorbate transport via PEP:Pyr PTS (periplasm) | Phosphoenolpyruvate [cytosol] + L-Ascorbate [periplasm] → L-ascorbate-6-phosphate [cytosol] + Pyruvate [cytosol] | several | - | - | -
L-asparate transport via proton symport (3 H) (periplasm) | L-Aspartate [periplasm] + 3 H+ [periplasm] → L-Aspartate [cytosol] + 3 H+ [cytosol] | several | - | WP_026407026.1 | -
Beta-alanine transport in via proton symport (periplasm) | Beta-Alanine [periplasm] + H+ [periplasm] → Beta-Alanine [cytosol] + H+ [cytosol] | several | - | WP_026408288.1 | -
Butyrate transport via proton symport, reversible (periplasm) | Butyrate (n-C4:0) [periplasm] + H+ [periplasm] ⇌ Butyrate (n-C4:0) [cytosol] + H+ [cytosol] | several | - | - | -
Choline transport via proton symport (periplasm) | Choline [periplasm] + H+ [periplasm] → Choline [cytosol] + H+ [cytosol] | several | - | WP_026407701.1 | -
CO2 transporter via diffusion (periplasm) | CO2 [periplasm] ⇌ CO2 [cytosol] | several | - | none (spontaneous) | -
L-carnitine outward transport (H+ antiport) | L-Carnitine [periplasm] + H+ [periplasm] ⇌ L-Carnitine [cytosol] + H+ [cytosol] | several | - | WP_026407147.1 | -
Crotonobetaine transport via ABC system (periplasm) | ATP [cytosol] + H2O [cytosol] + Crotonobetaine [periplasm] → ADP [cytosol] + Crotonobetaine [cytosol] + H+ [cytosol] + Phosphate [cytosol] | several | - | - | -
Cronobetaine outward transport (H+ antiport) | Crotonobetaine [periplasm] + H+ [periplasm] ⇌ Crotonobetaine [cytosol] + H+ [cytosol] | several | - | WP_026407147.1 | -
D-alanine transport in via proton symport (periplasm) | D-Alanine [periplasm] + H+ [periplasm] → D-Alanine [cytosol] + H+ [cytosol] | several | - | WP_026408288.1 | -
D-arabinose transport via proton antiport (periplasm) | H+ [periplasm] + D Arabinose [cytosol] → H+ [cytosol] + D Arabinose [periplasm] | several | - | WP_026407008.1 or WP_084436403.1 | -
D-lactate transport via proton symport (periplasm) | H+ [periplasm] + D-Lactate [periplasm] ⇌ H+ [cytosol] + D-Lactate [cytosol] | several | - | WP_026407439.1 | -
D-serine transport in via proton symport (periplasm) | H+ [periplasm] + D-Serine [periplasm] → H+ [cytosol] + D-Serine [cytosol] | several | - | WP_026408288.1 | -
Ethanol reversible transport via diffusion (periplasm) | Ethanol [periplasm] ⇌ Ethanol [cytosol] | several | - | none (spontaneous) | -
Iron (II) transport via ABC system (GTP) (periplasm) | GTP [cytosol] + H2O [cytosol] + Fe2+ [periplasm] → Fe2+ [cytosol] + GDP [cytosol] + H+ [cytosol] + Phosphate [cytosol] | several | - | WP_026406908.1 | -
Iron (III) transport via ABC system (GTP) (periplasm) | GTP [cytosol] + H2O [cytosol] + Fe3+ [periplasm] → Fe3+ [cytosol] + GDP [cytosol] + H+ [cytosol] + Phosphate [cytosol] | several | - | WP_026406908.1 | -
Enterochelin transport2 via ABC system periplasm | ATP [cytosol] + Enterochelin [cytosol] + H2O [cytosol] → ADP [cytosol] + H+ [cytosol] + Phosphate [cytosol] + Enterochelin [periplasm] | several | - | WP_026407834.1 | -
Formate transport via diffusion (cytoplasm to periplasm) | Formate [cytosol] → Formate [periplasm] | several | - | - | -
L-fucose transport via proton symport (periplasm) | L-Fucose [periplasm] + H+ [periplasm] ⇌ L-Fucose [cytosol] + H+ [cytosol] | several | - | WP_026406367.1 | -
Fumarate transport via proton symport (3 H) (periplasm) | Fumarate [periplasm] + 3 H+ [periplasm] → Fumarate [cytosol] + 3 H+ [cytosol] | several | - | WP_026407026.1 | -
Succinate:fumarate antiporter (periplasm) | Succinate [cytosol] + Fumarate [periplasm] ⇌ Fumarate [cytosol] + Succinate [periplasm] | several | - | WP_026407026.1 | -
Succintate transport via proton symport (3 H) (periplasm) | 3 H+ [periplasm] + Succinate [periplasm] → 3 H+ [cytosol] + Succinate [cytosol] | several | - | WP_026407026.1 | -
Succinate transport out via proton antiport (periplasm) | Succinate [cytosol] + H+ [periplasm] → H+ [cytosol] + Succinate [periplasm] | several | - | - | -
Sn-glycerol-3-phosphoglycerol transport via ABC system (periplasm) | ATP [cytosol] + H2O [cytosol] + Glycerophosphoglycerol [periplasm] → ADP [cytosol] + Glycerophosphoglycerol [cytosol] + H+ [cytosol] + Phosphate [cytosol] | several | - | - | -
D-galacturonate transport via proton symport, reversible (periplasm) | D-Galacturonate [periplasm] + H+ [periplasm] ⇌ D-Galacturonate [cytosol] + H+ [cytosol] | several | - | - | -
D-gluconate transport via proton symport, reversible (periplasm) | D-Gluconate [periplasm] + H+ [periplasm] ⇌ D-Gluconate [cytosol] + H+ [cytosol] | several | - | WP_026408344.1 or WP_026408366.1 | -
D-glucose transport in via proton symport (periplasm) | D-Glucose [periplasm] + H+ [periplasm] → D-Glucose [cytosol] + H+ [cytosol] | several | - | WP_051268735.1 | -
D-glucuronate transport via proton symport, reversible (periplasm) | D-Glucuronate [periplasm] + H+ [periplasm] ⇌ D-Glucuronate [cytosol] + H+ [cytosol] | several | - | - | -
Glycine betaine transport via proton symport (periplasm) | Glycine betaine [periplasm] + H+ [periplasm] → Glycine betaine [cytosol] + H+ [cytosol] | several | - | WP_026407147.1 | -
Glycolate transport via proton symport, reversible (periplasm) | Glycolate [periplasm] + H+ [periplasm] ⇌ Glycolate [cytosol] + H+ [cytosol] | several | - | WP_026407439.1 | -
Glycerol transport via channel (periplasm) | Glycerol [cytosol] ⇌ Glycerol [periplasm] | several | - | none (spontaneous) | -
Glycine transport in via proton symport (periplasm) | Glycine [periplasm] + H+ [periplasm] → Glycine [cytosol] + H+ [cytosol] | several | - | WP_026408288.1 | -
Glycine transport in via sodium symport (periplasm) | Glycine [periplasm] + Sodium [periplasm] → Glycine [cytosol] + Sodium [cytosol] | several | - | WP_026406417.1 or WP_026406839.1 | -
Guanine transport via diffusion (periplasm) | Guanine [periplasm] ⇌ Guanine [cytosol] | several | - | - | -
H2O transport via diffusion (periplasm) | H2O [periplasm] ⇌ H2O [cytosol] | several | - | none (spontaneous) | -
H2s transport (periplasm) | Hydrogen sulfide [cytosol] → Hydrogen sulfide [periplasm] | several | - | none (spontaneous) | -
Hydrogen transport diffusion (periplasm) | H2 [periplasm] ⇌ H2 [cytosol] | several | - | none (spontaneous) | -
Hexanoate transport via proton symport, reversible (periplasm) | H+ [periplasm] + Hexanoate (n-C6:0) [periplasm] ⇌ H+ [cytosol] + Hexanoate (n-C6:0) [cytosol] | several | - | - | -
L-histidine transport via ABC system (periplasm) | ATP [cytosol] + H2O [cytosol] + L-Histidine [periplasm] → ADP [cytosol] + H+ [cytosol] + L-Histidine [cytosol] + Phosphate [cytosol] | several | 3.6.3.21 | WP_026407227.1 and WP_051268658.1 | -
Hypoxanthine transport (periplasm) | Hypoxanthine [periplasm] ⇌ Hypoxanthine [cytosol] | several | - | - | -
L-isoleucine reversible transport via proton symport (periplasm) | H+ [periplasm] + L-Isoleucine [periplasm] ⇌ H+ [cytosol] + L-Isoleucine [cytosol] | several | - | - | -
Na+/myo-inositol symporter (periplasm) | Myo-Inositol [periplasm] + Sodium [periplasm] → Myo-Inositol [cytosol] + Sodium [cytosol] | several | - | WP_026406623.1 | -
Lactose transport via proton aniport (periplasm) | Lactose [cytosol] + H+ [periplasm] → H+ [cytosol] + Lactose [periplasm] | several | - | WP_084436403.1 | -
L-leucine reversible transport via proton symport (periplasm) | H+ [periplasm] + L-Leucine [periplasm] ⇌ H+ [cytosol] + L-Leucine [cytosol] | several | - | - | -
L-lactate reversible transport via proton symport (periplasm) | H+ [periplasm] + L-Lactate [periplasm] ⇌ H+ [cytosol] + L-Lactate [cytosol] | several | - | WP_026407439.1 | -
Malate transport via proton symport (3 H) (periplasm) | 3 H+ [periplasm] + L-Malate [periplasm] → 3 H+ [cytosol] + L-Malate [cytosol] | several | - | WP_026407026.1 | -
Methanol reversible transport via diffusion (periplasm) | Methanol [periplasm] ⇌ Methanol [cytosol] | several | - | none (spontaneous) | -
Manganese (Mn+2) transport in via proton symport (periplasm) | H+ [periplasm] + Mn2+ [periplasm] → H+ [cytosol] + Mn2+ [cytosol] | several | - | WP_084436696.1 | -
Methanesulfonate transport via ABC system (periplasm) | ATP [cytosol] + H2O [cytosol] + Methanesulfonate [periplasm] → ADP [cytosol] + H+ [cytosol] + Methanesulfonate [cytosol] + Phosphate [cytosol] | several | - | - | -
Phosphatidate transport via ABC system (n-C16:0, periplasm) | ATP [cytosol] + H2O [cytosol] + 1,2-dihexadecanoyl-sn-glycerol 3-phosphate [cytosol] → ADP [cytosol] + H+ [cytosol] + Phosphate [cytosol] + 1,2-dihexadecanoyl-sn-glycerol 3-phosphate [periplasm] | several | - | WP_026407833.1 | -
Phosphatidate transport via ABC system (n-C18:0, periplasm) | ATP [cytosol] + H2O [cytosol] + 1,2-dioctadecanoyl-sn-glycerol 3-phosphate [cytosol] → ADP [cytosol] + H+ [cytosol] + Phosphate [cytosol] + 1,2-dioctadecanoyl-sn-glycerol 3-phosphate [periplasm] | several | - | WP_026407833.1 | -
Phosphatidylethanolamine transport via ABC system (n-C12:0, periplasm) | ATP [cytosol] + H2O [cytosol] + Phosphatidylethanolamine (didodecanoyl, n-C12:0) [cytosol] → ADP [cytosol] + H+ [cytosol] + Phosphate [cytosol] + Phosphatidylethanolamine (didodecanoyl, n-C12:0) [periplasm] | several | - | WP_026407833.1 | -
Phosphatidylethanolamine transport via ABC system (n-C14:0, periplasm) | ATP [cytosol] + H2O [cytosol] + Phosphatidylethanolamine (ditetradecanoyl, n-C14:0) [cytosol] → ADP [cytosol] + H+ [cytosol] + Phosphate [cytosol] + Phosphatidylethanolamine (ditetradecanoyl, n-C14:0) [periplasm] | several | - | WP_026407833.1 | -
Phosphatidylethanolamine transport via ABC system (n-C14:1, periplasm) | ATP [cytosol] + H2O [cytosol] + Phosphatidylethanolamine (ditetradec-7-enoyl, n-C14:1) [cytosol] → ADP [cytosol] + H+ [cytosol] + Phosphate [cytosol] + Phosphatidylethanolamine (ditetradec-7-enoyl, n-C14:1) [periplasm] | several | - | WP_026407833.1 | -
Phosphatidylethanolamine transport via ABC system (n-C16:0, periplasm) | ATP [cytosol] + H2O [cytosol] + Phosphatidylethanolamine (dihexadecanoyl, n-C16:0) [cytosol] → ADP [cytosol] + H+ [cytosol] + Phosphate [cytosol] + Phosphatidylethanolamine (dihexadecanoyl, n-C16:0) [periplasm] | several | - | WP_026407833.1 | -
Phosphatidylethanolamine transport via ABC system (n-C16:1, periplasm) | ATP [cytosol] + H2O [cytosol] + Phosphatidylethanolamine (dihexadec-9enoyl, n-C16:1) [cytosol] → ADP [cytosol] + H+ [cytosol] + Phosphate [cytosol] + Phosphatidylethanolamine (dihexadec-9enoyl, n-C16:1) [periplasm] | several | - | WP_026407833.1 | -
Phosphatidylethanolamine transport via ABC system (n-C18:0, periplasm) | ATP [cytosol] + H2O [cytosol] + Phosphatidylethanolamine (dioctadecanoyl, n-C18:0) [cytosol] → ADP [cytosol] + H+ [cytosol] + Phosphate [cytosol] + Phosphatidylethanolamine (dioctadecanoyl, n-C18:0) [periplasm] | several | - | WP_026407833.1 | -
Phosphatidylethanolamine transport via ABC system (n-C18:1, periplasm) | ATP [cytosol] + H2O [cytosol] + Phosphatidylethanolamine (dioctadec-11-enoyl, n-C18:1) [cytosol] → ADP [cytosol] + H+ [cytosol] + Phosphate [cytosol] + Phosphatidylethanolamine (dioctadec-11-enoyl, n-C18:1) [periplasm] | several | - | WP_026407833.1 | -
Phosphatidylglycerol transport via ABC system (n-C14:0, periplasm) | ATP [cytosol] + H2O [cytosol] + Phosphatidylglycerol (ditetradecanoyl, n-C14:0) [cytosol] → ADP [cytosol] + H+ [cytosol] + Phosphate [cytosol] + Phosphatidylglycerol (ditetradecanoyl, n-C14:0) [periplasm] | several | - | WP_026407833.1 | -
Phosphatidylglycerol transport via ABC system (n-C14:1, periplasm) | ATP [cytosol] + H2O [cytosol] + Phosphatidylglycerol (ditetradec-7-enoyl, n-C14:1) [cytosol] → ADP [cytosol] + H+ [cytosol] + Phosphate [cytosol] + Phosphatidylglycerol (ditetradec-7-enoyl, n-C14:1) [periplasm] | several | - | WP_026407833.1 | -
Phosphatidylglycerol transport via ABC system (n-C16:0, periplasm) | ATP [cytosol] + H2O [cytosol] + Phosphatidylglycerol (dihexadecanoyl, n-C16:0) [cytosol] → ADP [cytosol] + H+ [cytosol] + Phosphate [cytosol] + Phosphatidylglycerol (dihexadecanoyl, n-C16:0) [periplasm] | several | - | WP_026407833.1 | -
Phosphatidylglycerol transport via ABC system (n-C16:1, periplasm) | ATP [cytosol] + H2O [cytosol] + Phosphatidylglycerol (dihexadec-9-enoyl, n-C16:1) [cytosol] → ADP [cytosol] + H+ [cytosol] + Phosphate [cytosol] + Phosphatidylglycerol (dihexadec-9-enoyl, n-C16:1) [periplasm] | several | - | WP_026407833.1 | -
Phosphatidylglycerol transport via ABC system (n-C18:0, periplasm) | ATP [cytosol] + H2O [cytosol] + Phosphatidylglycerol (dioctadecanoyl, n-C18:0) [cytosol] → ADP [cytosol] + H+ [cytosol] + Phosphate [cytosol] + Phosphatidylglycerol (dioctadecanoyl, n-C18:0) [periplasm] | several | - | WP_026407833.1 | -
Phosphatidylglycerol transport via ABC system (n-C18:1, periplasm) | ATP [cytosol] + H2O [cytosol] + Phosphatidylglycerol (dioctadec-11-enoyl, n-C18:1) [cytosol] → ADP [cytosol] + H+ [cytosol] + Phosphate [cytosol] + Phosphatidylglycerol (dioctadec-11-enoyl, n-C18:1) [periplasm] | several | - | WP_026407833.1 | -
Phosphatidylglycerophosphate transport via ABC system (n-C16:0, periplasm) | ATP [cytosol] + H2O [cytosol] + Phosphatidylglycerophosphate (dihexadecanoyl, n-C16:0) [cytosol] → ADP [cytosol] + H+ [cytosol] + Phosphate [cytosol] + Phosphatidylglycerophosphate (dihexadecanoyl, n-C16:0) [periplasm] | several | - | WP_026407833.1 | -
H+/Propionate symporter (periplasm) | H+ [periplasm] + Propionate (n-C3:0) [periplasm] → H+ [cytosol] + Propionate (n-C3:0) [cytosol] | several | - | - | -
L-proline reversible transport via proton symport (periplasm) | H+ [periplasm] + L-Proline [periplasm] ⇌ H+ [cytosol] + L-Proline [cytosol] | several | - | WP_026407147.1 | -
Salmochelin S4 transport via ABC system periplasm | ATP [cytosol] + H2O [cytosol] + Salmochelin-S4 [cytosol] → ADP [cytosol] + H+ [cytosol] + Phosphate [cytosol] + Salmochelin-S4 [periplasm] | several | - | WP_026407834.1 | -
Sulfoacetate transport via ABC system (periplasm) | ATP [cytosol] + H2O [cytosol] + Sulfoacetate [periplasm] → ADP [cytosol] + H+ [cytosol] + Phosphate [cytosol] + Sulfoacetate [cytosol] | several | - | - | -
Toluene transport via diffusion | Toluene [periplasm] ⇌ Toluene [cytosol] | several | - | - | -
L-valine reversible transport via proton symport (periplasm) | H+ [periplasm] + L-Valine [periplasm] ⇌ H+ [cytosol] + L-Valine [cytosol] | several | - | - | -
D-xylose transport in via proton symport (periplasm) | H+ [periplasm] + D-Xylose [periplasm] → H+ [cytosol] + D-Xylose [cytosol] | several | - | WP_051268735.1 | -
L-arabinose transport via proton symport (periplasm) | L-Arabinose [periplasm] + H+ [periplasm] ⇌ L-Arabinose [cytosol] + H+ [cytosol] | several | - | WP_034494890.1 | -
L-arabinose transport via proton antiport (periplasm) | L-Arabinose [cytosol] + H+ [periplasm] → H+ [cytosol] + L-Arabinose [periplasm] | several | - | WP_084436403.1 | -
L-arginine transport via ABC system (periplasm) | ATP [cytosol] + H2O [cytosol] + L-Arginine [periplasm] → ADP [cytosol] + L-Arginine [cytosol] + H+ [cytosol] + Phosphate [cytosol] | several | 3.6.3.21 | WP_026407227.1 and WP_051268658.1 | -
Arginine/ornithine antiporter (periplasm) | Ornithine [cytosol] + L-Arginine [periplasm] ⇌ L-Arginine [cytosol] + Ornithine [periplasm] | several | - | WP_026408562.1 | -
L-arginine transport out via proton antiport (cytoplasm to periplasm) | L-Arginine [cytosol] + H+ [periplasm] → H+ [cytosol] + L-Arginine [periplasm] | several | - | WP_034494117.1 | -
Ornithine transport via ABC system (periplasm) | ATP [cytosol] + H2O [cytosol] + Ornithine [periplasm] → ADP [cytosol] + H+ [cytosol] + Ornithine [cytosol] + Phosphate [cytosol] | several | 3.6.3.21 | - | -
D-carnitine outward transport (H+ antiport) | D-Carnitine [periplasm] + H+ [periplasm] ⇌ D-Carnitine [cytosol] + H+ [cytosol] | several | - | WP_026407147.1 | -
L-carnitine/D-carnitine antiporter (periplasm) | D-Carnitine [cytosol] + L-Carnitine [periplasm] → L-Carnitine [cytosol] + D-Carnitine [periplasm] | several | - | - | -
Glutathione export via ABC system (cytoplasm to periplasm) | ATP [cytosol] + Reduced glutathione [cytosol] + H2O [cytosol] → ADP [cytosol] + H+ [cytosol] + Phosphate [cytosol] + Reduced glutathione [periplasm] | several | - | WP_026408360.1 | -
Reduced glutathione via ABC system (periplasm) | ATP [cytosol] + H2O [cytosol] + Reduced glutathione [periplasm] → ADP [cytosol] + Reduced glutathione [cytosol] + H+ [cytosol] + Phosphate [cytosol] | several | - | - | -
L-lysine transport via ABC system (periplasm) | ATP [cytosol] + H2O [cytosol] + L-Lysine [periplasm] → ADP [cytosol] + H+ [cytosol] + L-Lysine [cytosol] + Phosphate [cytosol] | several | 3.6.3.21 | WP_026407227.1 and WP_051268658.1 | -
L-lysine transport out via proton antiport (cytoplasm to periplasm) | L-Lysine [cytosol] + H+ [periplasm] → H+ [cytosol] + L-Lysine [periplasm] | several | - | WP_034494117.1 | -
L-lysine transport in via proton symport (periplasm) | H+ [periplasm] + L-Lysine [periplasm] → H+ [cytosol] + L-Lysine [cytosol] | several | - | WP_026407093.1 | -
Melibiose transport in via symport (periplasm) | H+ [periplasm] + Melibiose [periplasm] → H+ [cytosol] + Melibiose [cytosol] | several | - | WP_026407350.1 | -
Melibiose transport in via antiport (periplasm) | Melibiose [cytosol] + H+ [periplasm] → H+ [cytosol] + Melibiose [periplasm] | several | - | WP_084436403.1 | -

Genes: WP_026406615.1, WP_026408432.1, WP_026408288.1, WP_026406417.1, WP_026406839.1, WP_026408200.1, WP_034494890.1, WP_084436403.1, WP_026407227.1, WP_051268658.1, WP_026408562.1, WP_034494117.1, WP_026407026.1, WP_026407701.1, WP_026407147.1, WP_026407008.1, WP_026407439.1, WP_026406908.1, WP_026407834.1, WP_026406367.1, WP_026408344.1, WP_026408366.1, WP_051268735.1, WP_026408360.1, WP_026406623.1, WP_026407093.1, WP_026407350.1, WP_084436696.1, WP_026407833.1

Subsystem: Transport, Inner Membrane